Citric acid cycle in Escherichia coli KTE233
Subsystem of AGORA2 Escherichia coli KTE233, a genome-scale metabolic model of Escherichia coli KTE233, version 2.01. It holds 26 reactions and 39 genes.

reaction | equation | compartment | EC | gene rule | PMID
aconitase (half-reaction A, Citrate hydro-lyase) | Citrate <-> cis-Aconitate + H2O | cytosol | 4.2.1.3 | A191_RS09970 or (A191_RS04185 and (A191_RS04185 or WP_001548488.1)) | -
aconitase (half-reaction B, Isocitrate hydro-lyase) | cis-Aconitate + H2O <-> Isocitrate | cytosol | 4.2.1.3 | A191_RS09970 or (A191_RS04185 and (A191_RS04185 or WP_001548488.1)) | -
isocitrate dehydrogenase NAD irreversible | Isocitrate + NAD+ -> 2-Oxoglutarate + CO2 + NADH | cytosol | - | - | -
2-oxoglutarate dehydrogenase | 2-Oxoglutarate + H+ + Thiamine diphosphate -> 3-Carboxy-1-hydroxypropyl-ThPP + CO2 | cytosol | 1.2.4.2 | 1181777.3.2701_13.peg or 1181777.3.3335_11.peg or 1181777.3.3336_12.peg | -
3-Carboxy-1-hydroxypropyl-ThPP:lipoamide | 3-Carboxy-1-hydroxypropyl-ThPP + lipoamide <-> S-Succinyldihydrolipoamide + Thiamine diphosphate | cytosol | 1.2.4.2 | 1181777.3.2701_13.peg or 1181777.3.3335_11.peg or 1181777.3.3336_12.peg | -
Isocitrate Dehydrogenase (NADP) | Isocitrate + NADP+ -> 2-Oxoglutarate + CO2 + NADPH | cytosol | 1.1.1.42 | 1181777.3.3763_7.peg | -
Isocitrate lyase | Isocitrate -> glyoxylate + Succinate | cytosol | 4.1.3.1 | 1181777.3.2137_41.peg | -
succinate dehydrogenase | FAD + Succinate -> FADH2 + Fumarate | cytosol | - | - | -
fumarate reductase | Fumarate + Menaquinol 8 -> Menaquinone 8 + Succinate | cytosol | 1.3.99.1 | 1181777.3.2336_26.peg or 1181777.3.2337_24.peg | -
Malate dehydrogenase (menaquinone 8 as acceptor) | L-malate + Menaquinone 8 -> Menaquinol 8 + Oxaloacetate | cytosol | 1.1.5.4 | 1181777.3.223_40.peg | -
Malate Dehydrogenase | L-malate + NAD+ <-> H+ + NADH + Oxaloacetate | cytosol | 1.1.1.299, 1.1.1.37 | 1181777.3.1315_38.peg | -
ITP oxaloacetate carboxy lyase adding ITP phosphoenolpyruvate forming, irreversible | ITP(3-) + Oxaloacetate -> CO2 + IDP(3-) + Phosphoenolpyruvate | cytosol | - | WP_000050109.1 or A191_RS14515 | -
Oxaloacetate synthase, reversible | Citrate + CoA + H+ <-> Acetyl-CoA + H2O + Oxaloacetate | cytosol | 2.3.3.1, 2.3.3.3, 4.1.3.7 | 1181777.3.3329.peg | -
phosphoenolpyruvate carboxykinase | ATP + Oxaloacetate -> ADP + CO2 + Phosphoenolpyruvate | cytosol | 4.1.1.49 | A191_RS15570 | -
succinate dehydrogenase (irreversible) (menaquinone8) | Menaquinone 8 + Succinate -> Fumarate + Menaquinol 8 | cytosol | - | 1181777.3.3330_29.peg or 1181777.3.3331_33.peg | -
fumarate reductase | 2-Demethylmenaquinol 8 + Fumarate -> 2-Demethylmenaquinone 8 + Succinate | cytosol | 1.3.99.1 | 1181777.3.2336_26.peg or 1181777.3.2337_24.peg | -
succinate dehydrogenase (irreversible) | Ubiquinone-8 + Succinate -> Fumarate + Ubiquinol-8 | cytosol | 1.3.5.2 | 1181777.3.3330_29.peg or 1181777.3.3331_33.peg | -
fumarate reductase | Fumarate + Ubiquinol-8 -> Ubiquinone-8 + Succinate | cytosol | 1.3.99.1 | - | -
succinyl-CoA synthetase (ADP-forming) | ATP + CoA + Succinate <-> ADP + phosphate + Succinyl-CoA | cytosol | 6.2.1.5 | 1181777.3.3337_21.peg or 1181777.3.3338_20.peg | -
succinyl-CoA:enzyme N6-(dihydrolipoyl)lysine S-succinyltransferase, irreversible | dihydrolipoamide + Succinyl-CoA -> S-Succinyldihydrolipoamide + CoA | cytosol | - | 1181777.3.2701_13.peg or 1181777.3.3335_11.peg or 1181777.3.3336_12.peg | -
Fumarase | Fumarate + H2O <-> L-malate | cytosol | 4.2.1.2 | 1181777.3.2309_34.peg or 1181777.3.2322_36.peg or 1181777.3.4263_36.peg or 1181777.3.4264_34.peg | -
(S)-Malate:FAD oxidoreductase, irreversible | FAD + L-malate -> FADH2 + Oxaloacetate | cytosol | - | WP_000758073.1 or A191_RS21700 | -
Malate dehydrogenase (ubiquinone 8 as acceptor) | L-malate + Ubiquinone-8 -> Oxaloacetate + Ubiquinol-8 | cytosol | 1.1.5.4 | 1181777.3.223_40.peg | -
malic enzyme (NAD) | L-malate + NAD+ -> CO2 + NADH + Pyruvate | cytosol | 1.1.1.38 | A191_RS03435 or WP_000433476.1 | -
Citrate Lyase | Citrate -> Acetate + Oxaloacetate | cytosol | 4.1.3.6 | A191_RS07560 or A191_RS07565 or A191_RS07555 | -
succinate dehyrdogenase | FADH2 + Ubiquinone-8 <-> FAD + Ubiquinol-8 | cytosol | 1.3.99.1 | ((WP_000775540.1 or A191_RS11650 or A191_RS11405 or A191_RS07055) and (A191_RS07050 or A191_RS11655)) or A191_RS07065 or A191_RS07060 | -